A KEGG organism pathway
Organism: Cobetia sp. 4B (Prokaryotes > Bacteria > other Gammaproteobacteria > Cobetia)
Genes are placed on KEGG's reference pathway by orthology. The organism may not use every step.

## Reactions
* 5-Aminopentanoate <=> 5-Oxopentanoate. 5-Aminopentanoate + 2-Oxoglutarate <=> 5-Oxopentanoate + L-Glutamate (R02274, EC 2.6.1.48). Catalysed by 4-aminobutyrate aminotransferase / (S)-3-amino-2-methylpropionate transaminase / 5-aminovalerate transaminase: gabT (H2O77_09630).
* 5-Oxopentanoate <=> Glutarate. 5-Oxopentanoate + NAD+ + H2O <=> Glutarate + NADH + H+ (R02401, EC 1.2.1.20). Catalysed by succinate-semialdehyde dehydrogenase / glutarate-semialdehyde dehydrogenase: H2O77_04000, H2O77_09625, H2O77_10170, H2O77_10820.
* Crotonoyl-CoA => (S)-3-Hydroxybutanoyl-CoA. (S)-3-Hydroxybutanoyl-CoA <=> Crotonoyl-CoA + H2O (R03026, EC 4.2.1.17). Catalysed by 3-hydroxyacyl-CoA dehydrogenase / enoyl-CoA hydratase / 3-hydroxybutyryl-CoA epimerase / enoyl-CoA isomerase: fadB (H2O77_02960).
* (S)-3-Hydroxybutanoyl-CoA <=> Acetoacetyl-CoA. (S)-3-Hydroxybutanoyl-CoA + NAD+ <=> Acetoacetyl-CoA + NADH + H+ (R01975, EC 1.1.1.35). Catalysed by 3-hydroxyacyl-CoA dehydrogenase / enoyl-CoA hydratase / 3-hydroxybutyryl-CoA epimerase / enoyl-CoA isomerase: fadB.
* Acetoacetyl-CoA => Acetyl-CoA. 2 Acetyl-CoA <=> CoA + Acetoacetyl-CoA (R00238, EC 2.3.1.9). Catalysed by acetyl-CoA C-acetyltransferase: H2O77_00770, H2O77_02750.
* Delta1-Piperideine-2-carboxylate => L-Pipecolate. L-Pipecolate + NADP+ <=> Delta1-Piperideine-2-carboxylate + NADPH + H+ (R02203, EC 1.5.1.21). Catalysed by delta1-piperideine-2-carboxylate reductase: H2O77_06845, H2O77_07170.
* (R)-2-Hydroxyglutarate <=> 2-Oxoglutarate (R13036, EC 1.1.-.-). Catalysed by (R)-2-hydroxyglutarate dehydrogenase: H2O77_03895.
* [Dihydrolipoyllysine-residue succinyltransferase] S-glutaryldihydrolipoyllysine => Glutaryl-CoA. Glutaryl-CoA + Enzyme N6-(dihydrolipoyl)lysine <=> CoA + [Dihydrolipoyllysine-residue succinyltransferase] S-glutaryldihydrolipoyllysine (R02571, EC 2.3.1.61). Catalysed by 2-oxoglutarate dehydrogenase E2 component (dihydrolipoamide succinyltransferase): odhB (H2O77_02545).
* Enzyme N6-(dihydrolipoyl)lysine => Enzyme N6-(lipoyl)lysine. Enzyme N6-(dihydrolipoyl)lysine + NAD+ <=> Enzyme N6-(lipoyl)lysine + NADH + H+ (R07618, EC 1.8.1.4). Catalysed by dihydrolipoyl dehydrogenase: lpdA (H2O77_02550), H2O77_06045.
* 4-Trimethylammoniobutanal => 4-Trimethylammoniobutanoate. 4-Trimethylammoniobutanal + NAD+ + H2O <=> 4-Trimethylammoniobutanoate + NADH + H+ (R03283, EC 1.2.1.3). Catalysed by aldehyde dehydrogenase (NAD+): H2O77_07070, H2O77_10600.
* 4-Trimethylammoniobutanoate => Carnitine. 4-Trimethylammoniobutanoate + 2-Oxoglutarate + Oxygen <=> Carnitine + Succinate + CO2 (R02397, EC 1.14.11.1). Catalysed by gamma-butyrobetaine dioxygenase: H2O77_01115, H2O77_08130, H2O77_11585, H2O77_14610.

The pathway described above: Lysine degradation - Cobetia sp. 4B
KEGG pathway cobb00310
Class: Metabolism > Amino acid metabolism
